AGORA2 Rhodococcus erythropolis PR4: Pentose and glucuronate interconversions
Organism: Rhodococcus erythropolis PR4
7 reactions and 15 genes.

1. L-arabinitol:NADP oxidoreductase (ABTOXy), EC 1.1.1.21
   L-arabinitol + NADP+ <-> L-arabinose + H+ + NADPH  (cytosol)
   Genes: g.461.peg.4690 or g.461.peg.4355 or g.461.peg.907 or g.461.peg.1302 or g.461.peg.4513 or g.461.peg.52

2. L-arabinose isomerase (ARAI), EC 5.3.1.4
   L-arabinose <-> L-Ribulose  (cytosol)
   Genes: g.461.peg.1711 or g.461.peg.2170

3. D ribose aldose ketose isomerase (DRIBI)
   D-ribose <-> D-ribulose  (cytosol)
   Genes: g.461.peg.4944

4. L-ribulose-5-phosphate 3-epimerase (RB5PE), EC 5.1.3.22, 5.-.-.-
   L-Ribulose 5-phosphate <-> L-Xylulose 5-phosphate  (cytosol)
   Genes: 234621.6.3520_38.peg

5. Rhamnulose-1-phosphate aldolase (xylulose-1-phosphate) (RMPA2), EC 4.1.2.19
   L-Xylulose 1-phosphate -> Dihydroxyacetone phosphate + glycolaldehyde  (cytosol)
   Genes: g.461.peg.3039

6. UDPglucoseNAD+ oxidoreductase (UDPGDr), EC 1.1.1.22
   H2O + 2 NAD+ + UDPglucose <-> 3 H+ + 2 NADH + UDP-D-glucuronate  (cytosol)
   Genes: g.461.peg.754 or g.461.peg.427 or g.461.peg.980

7. xylose isomerase (XYLI1), EC 5.3.1.5
   aldehydo-D-xylose <-> D-xylulose  (cytosol)
   Genes: g.461.peg.4276